Purine metabolism in an organism or community that the file does not name
Subsystem of 1496.3073.PATRIC.KEGGprot.bhi (csbl/cdifficile_diet_interactions), a genome-scale metabolic model of an organism or community that the file does not name. It holds 72 reactions and 85 genes.
The model file names no subsystems; reactions are grouped by the subsystem or pathway that their identifiers have in BiGG, VMH, KEGG or MetaCyc, so a group may be only a fragment of its pathway.
Gene identifiers with a prefix, such as apr:Apre_1105, appear to be sequence matches in KEGG and can belong to other species.

reaction | equation | compartment | EC | gene rule | PMID
rxn05115_c: 5-carboxyamino-1-(5-phospho-D-ribosyl)imidazole carboxymutase | 5'-Phosphoribosyl-4-carboxy-5-aminoimidazole → 5-phosphoribosyl-5-carboxyaminoimidazole + H+ | cytosol | 5.4.99.18 | apr:Apre_1105 or cdf:CD630_02180 | -
rxn33359_c: Allantoate deiminase | Allantoate + H2O + 2 H+ ⇌ Ureidoglycine + CO2 + NH3 | cytosol | 3.5.3.9 | cdc:CD196_1897 | -
rxn33490_c: Sulfate Adenylyltransferase | APS + PPi → Sulfate + ATP | cytosol | 2.7.7.4 | dvn:HQ394_03370 or azz:DEW08_13305 or cace:CACET_c13400 or age:AA314_06455 or ebi:EbC_35320 or siw:GH266_22410 or rpd:RPD_1153 | -
rxn27688_c: Adenylylsulfate Kinase | ATP + APS ⇌ 3-phosphoadenylylsulfate + ADP + H+ | cytosol | 2.7.1.25 | dvn:HQ394_03370 or azz:DEW08_13305 or cace:CACET_c13400 or age:AA314_06455 or siw:GH266_22410 or rpd:RPD_1153 | -
rxn38233_c: 3.6.4.9-RXN | H2O + ATP → ADP + Phosphate + H+ | cytosol | 3.6.1.15, 3.6.1.3, 3.6.1.5 | cia:BEN51_12455 or aaxa:NCTC10138_00241 or play:DNR44_009970 or lacs:H4075_07010 or saf:SULAZ_1426 or ssg:Selsp_1416 or cdf:CD630_21150 or dvl:Dvul_0060 | -
rxn28560_c: Adp-Ribose Pyrophosphatase | ADPribose + H2O → AMP + 2 H+ + ribose-5-phosphate | cytosol | 3.6.1.-, 3.6.1.13, 3.6.1.21 | cdf:CD630_12200 or phy:AJ81_03485 or mla:Mlab_0185 or cdf:CD630_17650 or erwi:GN242_01520 | -
rxn31973_c: 5'-Nucleotidase | H2O + AMP → Phosphate + Adenosine | cytosol | 3.1.3.5 | tco:Theco_1499 or cdf:CD630_25370 or caqu:CAQU_08040 or cck:Ccar_23420 | -
rxn30188_c: Purine Nucleoside Phosphorylase | Adenosine + Phosphate ⇌ Adenine + Ribose 1-phosphate | cytosol | 2.4.2.1 | cdc:CD196_1084 or cdf:CD630_16600 or ols:Olsu_1422 | -
rxn01859_c: Deoxyadenosine:orthophosphate ribosyltransferase | Adenine + deoxyribose-1-phosphate → Deoxyadenosine + Phosphate | cytosol | 2.4.2.1 | cdc:CD196_1084 or ols:Olsu_1422 | -
rxn32204_c: Deoxyadenosine Aminohydrolase | H2O + H+ + Deoxyadenosine ⇌ NH3 + Deoxyinosine | cytosol | 3.5.4.4 | cdc:CD196_1666 | -
rxn00926_c: Adenine aminohydrolase | H2O + H+ + Adenine ⇌ NH3 + HYXN | cytosol | 3.5.4.2 | cdc:CD196_1740 | -
rxn32917_c: Hypoxanthine:Nad+ Oxidoreductase | HYXN + H2O + NAD ⇌ NADH + H+ + XAN | cytosol | 1.17.1.4 | ssm:Spirs_2729 or azl:AZL_c04690 or mta:Moth_1999 or rob:CK5_30690 or sgp:SpiGrapes_1153 | -
rxn31779_c: Xanthine Dehydrogenase | XAN + H2O + NAD ⇌ Urate + NADH + H+ | cytosol | 1.1.1.204, 1.17.1.4 | ssm:Spirs_2729 or azl:AZL_c04690 or mta:Moth_1999 or rob:CK5_30690 or sgp:SpiGrapes_1153 | -
rxn16356_c: Urate,Nadh:Oxygen Oxidoreductase (5-Hydroxyisourate Forming) | NADH + O2 + H+ + Urate → 5-Hydroxyisourate + H2O + NAD | cytosol | 1.14.13.113 | kgy:EHF36_08190 | -
rxn33382_c: Xanthosine:Orthophosphate Ribosyltransferase | XAN + Ribose 1-phosphate → Xanthosine + Phosphate | cytosol | 2.4.2.-, 2.4.2.1 | cdc:CD196_1084 or cdf:CD630_16600 or ols:Olsu_1422 | -
rxn32246_c: RXN0-363 | H2O + Xanthosine ⇌ D-Ribose + XAN | cytosol | 3.2.2.1, 3.2.2.8 | cdf:CD630_16820 | -
rxn33365_c: Xmp:Pyrophosphate Phosphoribosyltransferase | PRPP + XAN → PPi + H+ + XMP | cytosol | 2.4.2.22, 2.4.2.8 | cdf:CD630_26910 or cdf:CD630_32310 or esg:EsVE80_15250 or cdf:CD630_23300 | -
rxn33762_c: Xanthosine 5'-Phosphate Phosphohydrolase | XMP + H2O → Phosphate + Xanthosine | cytosol | 3.1.3.5 | tco:Theco_1499 or cdf:CD630_25370 or caqu:CAQU_08040 or cck:Ccar_23420 | -
rxn27944_c: IMP dehydrogenase | H2O + NAD + IMP ⇌ NADH + H+ + XMP | cytosol | 1.1.1.205 | cdf:CD630_23350 or nir:NSED_00660 or mfs:MFS40622_0148 or mka:MK1600 or mru:mru_1208 | -
rxn27919_c: Gmp Synthetase | ATP + NH3 + XMP → PPi + AMP + 3 H+ + GMP | cytosol | 6.3.4.1, 6.3.5.2 | cdf:CD630_01980 | -
rxn30908_c: 5'-AMP nucleotidase | GMP + H2O ⇌ Phosphate + Guanosine | cytosol | 3.1.3.5 | tco:Theco_1499 or cdf:CD630_25370 or caqu:CAQU_08040 or cck:Ccar_23420 | -
rxn15229_c: Guanosine ribohydrolase | H2O + Guanosine ⇌ Guanine + beta-D-Ribofuranose | cytosol | 3.2.2.1 | cdf:CD630_16820 | -
rxn01446_c: Deoxyguanosine:orthophosphate ribosyltransferase | Guanine + deoxyribose-1-phosphate → Deoxyguanosine + Phosphate | cytosol | 2.4.2.1, 2.4.2.4 | cdc:CD196_1084 or ols:Olsu_1422 | -
rxn30189_c: Purine Nucleoside Phosphorylase | Guanine + Ribose 1-phosphate → Guanosine + Phosphate | cytosol | 2.4.2.1, 2.4.2.15 | cdc:CD196_1084 or cdf:CD630_16600 or ols:Olsu_1422 | -
rxn32386_c: Diphosphate 5-Phospho-Alpha-D-Ribosyltransferase | PRPP + Guanine → PPi + H+ + GMP | cytosol | 2.4.2.22, 2.4.2.7, 2.4.2.8 | cdf:CD630_27450 or cdf:CD630_26910 or cdf:CD630_32310 or syf:Synpcc7942_2454 or esg:EsVE80_15250 or cdf:CD630_23300 | -
rxn32176_c: Guanylate Kinase | ATP + H+ + GMP ⇌ ADP + GDP | cytosol | 2.7.4.8 | cdf:CD630_25880 | -
rxn33256_c: Guanine Deaminase | H2O + H+ + Guanine → NH3 + XAN | cytosol | 3.5.4.3 | cdf:CD630_16630 | -
rxn37600_c: Inosinase | H2O + Inosine ⇌ HYXN + beta-D-Ribofuranose | cytosol | 3.2.2.1, 3.2.2.2 | cdf:CD630_16820 | -
rxn01358_c: Inosine:Phosphate Alpha-D-Ribosyltransferase | HYXN + Ribose 1-phosphate → Inosine + Phosphate | cytosol | 2.4.2.1, 2.4.2.15 | cdc:CD196_1084 or cdf:CD630_16600 or ols:Olsu_1422 | -
rxn30907_c: 5'-AMP nucleotidase | IMP + H2O ⇌ Phosphate + Inosine | cytosol | 3.1.3.5, 3.1.3.99 | tco:Theco_1499 or cdf:CD630_25370 or caqu:CAQU_08040 or cck:Ccar_23420 | -
rxn31942_c: Adenosine Deaminase | H2O + H+ + Adenosine ⇌ NH3 + Inosine | cytosol | 3.5.4.4 | cdc:CD196_1666 | -
rxn01985_c: Deoxyinosine:orthophosphate ribosyltransferase | HYXN + deoxyribose-1-phosphate → Deoxyinosine + Phosphate | cytosol | 2.4.2.1, 2.4.2.4 | cdc:CD196_1084 or ols:Olsu_1422 | -
rxn32969_c: Hypoxanthine Phosphoribosyltransferase | PRPP + HYXN → PPi + H+ + IMP | cytosol | 2.4.2.8 | cdf:CD630_26910 or cdf:CD630_32310 | -
rxn27686_c: ADENYLOSUCCINATE-SYNTHASE-RXN | GTP + L-Aspartate + IMP → Phosphate + GDP + 2 H+ + Adenylosuccinate | cytosol | 6.3.4.4 | cdf:CD630_36550 | -
rxn27708_c: 6-N-(1,2-dicarboxyethyl)AMP AMP-lyase | Adenylosuccinate ⇌ AMP + Fumarate | cytosol | 4.3.2.2 | cdf:CD630_13340 | -
rxn35698_c: 6-N-(1,2-Dicarboxyethyl)Amp Amp-Lyase | SAICAR ⇌ Fumarate + AICAR | cytosol | 4.3.2.2 | cdf:CD630_13340 | -
rxn27692_c: 10-Formyltetrahydrofolate:5'-phosphoribosyl-5-amino-4- | 10-Formyltetrahydrofolate + AICAR ⇌ FAICAR + Tetrahydrofolate | cytosol | 2.1.2.3 | cdf:CD630_08410 or cdf:CD630_02230 or lld:P620_08300 | -
rxn32750_c: Phosphoribosylglycinamide Formyltransferase | 10-Formyltetrahydrofolate + GAR ⇌ H+ + Tetrahydrofolate + N-Formyl-GAR | cytosol | 2.1.2.2 | cdf:CD630_02220 | -
rxn32174_c: Phosphoribosylformylglycinamidine Synthase | N-Formyl-GAR + H2O + ATP + L-Glutamine → 5'-Phosphoribosylformylglycinamidine + ADP + Phosphate + L-Glutamate + H+ | cytosol | 6.3.5.3 | hco:LOKO_01542 or cdf:CD630_02250 | -
rxn32851_c: Phosphoribosylformylglycinamidine Cyclo-Ligase | ATP + 5'-Phosphoribosylformylglycinamidine ⇌ AIR + ADP + Phosphate + H+ | cytosol | 6.3.3.1 | cdf:CD630_02210 or erm:EYR00_11420 or clt:CM240_2724 or bpro:PMF13cell1_05378 | -
rxn30710_c: IMP 1,2-hydrolase (decyclizing) | FAICAR → H2O + IMP | cytosol | 2.1.2.3, 3.5.4.10 | cdf:CD630_08410 or cdf:CD630_02230 or lld:P620_08300 | -
rxn37586_c: N-Ribosyladenine Ribohydrolase | H2O + Adenosine ⇌ Adenine + beta-D-Ribofuranose | cytosol | 3.2.2.1, 3.2.2.7 | cdf:CD630_16820 | -
rxn38024_c: ADENPRIBOSYLTRAN-RXN | PRPP + Adenine → PPi + AMP + H+ | cytosol | 2.4.2.7, 2.4.2.8 | cdf:CD630_27450 or cdf:CD630_26910 or cdf:CD630_32310 or syf:Synpcc7942_2454 | -
rxn38134_c: GMP synthase | H2O + ATP + L-Glutamine + XMP → PPi + AMP + L-Glutamate + 3 H+ + GMP | cytosol | 6.3.5.2 | cdf:CD630_01980 | -
rxn33474_c: 2'-Deoxyadenosine 5'-monophosphate phosphohydrolase | dAMP + H2O → Phosphate + Deoxyadenosine | cytosol | 3.1.3.5 | tco:Theco_1499 or cdf:CD630_25370 or caqu:CAQU_08040 or cck:Ccar_23420 | -
rxn02518_c: 2'-Deoxyinosine-5'-triphosphate pyrophosphohydrolase | dITP + H2O → dIMP + PPi + 2 H+ | cytosol | 3.6.1.-, 3.6.1.19 | ntr:B0W44_04475 or cst:CLOST_0588 or fat:DVK85_12320 | -
rxn33568_c: GTP diphosphohydrolase (diphosphate-forming) | H2O + GTP → PPi + 2 H+ + GMP | cytosol | 3.6.1.19, 3.6.1.8 | ntr:B0W44_04475 or cst:CLOST_0588 or fat:DVK85_12320 | -
rxn32974_c: 2'-Deoxyguanosine 5'-triphosphate diphosphohydrolase | H2O + dGTP → PPi + 2 H+ + dGMP | cytosol | 3.6.1.-, 3.6.1.19 | ntr:B0W44_04475 or cst:CLOST_0588 or fat:DVK85_12320 | -
rxn32378_c: 2'-Deoxyguanosine 5'-monophosphate phosphohydrolase | dGMP + H2O → Phosphate + Deoxyguanosine | cytosol | 3.1.3.5 | tco:Theco_1499 or cdf:CD630_25370 or caqu:CAQU_08040 or cck:Ccar_23420 | -
rxn32939_c: Dgmp Phosphotransferase | ATP + H+ + dGMP ⇌ ADP + dGDP | cytosol | 2.7.4.12, 2.7.4.8 | cdf:CD630_25880 | -
rxn32148_c: Inosine 5'-triphosphate pyrophosphohydrolase | H2O + ITP → PPi + 2 H+ + IMP | cytosol | 3.6.1.-, 3.6.1.19, 3.6.1.8 | ntr:B0W44_04475 or cst:CLOST_0588 or fat:DVK85_12320 | -
rxn03039_c: 1-(5'-Phosphoribosyl)-5-Amino-4-Imidazolecarboxamide:Pyrophosphate Phosphoribosyltransferase | 5-Amino-4-imidazolecarboxyamide + PRPP → AICAR + PPi + H+ | cytosol | 2.4.2.7 | cdf:CD630_27450 or syf:Synpcc7942_2454 | -
rxn35431_c: APS:ATP adenylyltransferase | ATP + APS → AppppA + Sulfate + H+ | cytosol | 2.7.7.53 | mets:DK389_12320 | -
rxn00133_c: P1,P4-Bis(5'-Adenosyl)-Tetraphosphate Adenylohydrolase | H2O + AppppA ⇌ ATP + AMP + H+ | cytosol | 3.6.1.17, 3.6.1.61 | dpd:Deipe_3189 or tth:TT_C1859 | -
rxn35428_c: ADP:ATP adenylyltransferase | ATP + ADP → Phosphate + H+ + AppppA | cytosol | 2.7.7.53 | mets:DK389_12320 | -
rxn33193_c: Gtp Diphosphokinase | ATP + GTP ⇌ AMP + 2 H+ + Guanosine 5'-triphosphate,3'-diphosphate | cytosol | 2.7.6.5 | cdf:CD630_27440 or aqt:FN924_06445 or cdf:CD630_03450 | -
rxn33412_c: Guanosine-5'-Triphosphate,3'-Diphosphate Pyrophosphatase | Guanosine 5'-triphosphate,3'-diphosphate + H2O → Guanosine 3',5'-bis(diphosphate) + Phosphate + H+ | cytosol | 3.6.1.11, 3.6.1.40 | tid:Thein_0147 or cdf:CD630_34910 | -
rxn33062_c: Guanosine-3',5'-bis(diphosphate) 3'-pyrophosphohydrolase | H2O + Guanosine 3',5'-bis(diphosphate) → PPi + GDP | cytosol | 3.1.7.2 | cdf:CD630_27440 | -
rxn32473_c: Atp:Damp Phosphotransferase | ATP + H+ + dAMP ⇌ ADP + dADP | cytosol | 2.7.4.11, 2.7.4.3 | cdc:CD196_0100 | -
rxn35439_c: dATP:pyruvate 2-O-phosphotransferase | Phosphoenolpyruvate + H+ + dADP ⇌ Pyruvate + dATP | cytosol | 2.7.1.40 | cdc:CD196_3170 | -
rxn27685_c: Adenylokinase | ATP + AMP + H+ ⇌ 2 ADP | cytosol | 2.7.4.3 | cdc:CD196_0100 | -
rxn19339_c: 2',3'-Cyclic GMP 3'-nucleotidohydrolase | 2',3'-Cyclic GMP + H2O ⇌ Gp + H+ | cytosol | 3.1.4.16 | psor:RSJ16_04590 or psor:RSJ16_04585 or cck:Ccar_23420 | -
rxn17765_c: 3'-nucleotidase (GMP) | H2O + Gp → Phosphate + Guanosine | cytosol | 3.1.3.6 | psor:RSJ16_04590 or psor:RSJ16_04585 or cck:Ccar_23420 | -
rxn19338_c: 2',3'-Cyclic AMP 3'-nucleotidohydrolase | 2',3'-Cyclic AMP + H2O ⇌ 3'-AMP + H+ | cytosol | 3.1.4.16 | psor:RSJ16_04590 or psor:RSJ16_04585 or cck:Ccar_23420 | -
rxn17763_c: 3'-Adenosine monophosphate phosphohydrolase | H2O + 3'-AMP → Phosphate + Adenosine | cytosol | 3.1.3.6 | psor:RSJ16_04590 or psor:RSJ16_04585 or cck:Ccar_23420 | -
rxn02020_c: P1,P4-Bis(5'-nucleosyl)-tetraphosphate nucleotidohydrolase | XppppX + H2O → H+ + XMP + XTP | cytosol | 3.6.1.17 | tth:TT_C1859 | -
rxn01962_c: XTP pyrophosphohydrolase | XTP + H2O → PPi + 2 H+ + XMP | cytosol | 3.6.1.-, 3.6.1.19, 3.6.1.66 | ntr:B0W44_04475 or cst:CLOST_0588 or fat:DVK85_12320 | -
rxn32324_c: Bis(5'-Nucleosyl)-Tetraphosphatase (Asymmetrical) | GppppG + H2O → GTP + H+ + GMP | cytosol | 3.6.1.17 | tth:TT_C1859 | -
rxn35437_c: Bis(5'-Adenosyl)-Triphosphatase | ApppA + H2O → ADP + AMP + H+ | cytosol | 3.6.1.29 | kdi:Krodi_0287 | -
rxn37546_c: Phosphoribosylaminoimidazole-Succinocarboxamide Synthetase | ATP + L-Aspartate + 5'-Phosphoribosyl-4-carboxy-5-aminoimidazole → ADP + Phosphate + 2 H+ + SAICAR | cytosol | 6.3.2.6 | cdf:CD630_04890 or cdf:CD630_02190 | -
rxn28100_c: Glutamine Ribosylpyrophosphate 5-Phosphate Amidotransferase | H2O + L-Glutamine + PRPP → PPi + L-Glutamate + H+ + 5-Phosphoribosylamine | cytosol | 2.4.2.14 | cdf:CD630_02200 | -
rxn27916_c: Phosphoribosylglycinamide Synthetase | 5-Phosphoribosylamine + ATP + Glycine → GAR + ADP + Phosphate + H+ | cytosol | 6.3.4.13 | cdf:CD630_02240 | -